GCF_001718855.1 (allons42/eBiota): Arginine and proline metabolism
Organism: an organism or community that the file does not name
43 reactions and 47 genes.
The model file names no subsystems; reactions are grouped by the subsystem or pathway that their identifiers have in BiGG, VMH, KEGG or MetaCyc, so a group may be only a fragment of its pathway.

1. Acetylornithine deacetylase, EC 3.5.1.16
   N2-Acetyl-L-ornithine + H2O → Acetate + Ornithine  (cytosol)
   Genes: WP_069270262.1

2. Ornithine carbamoyltransferase, EC 2.1.3.3
   Carbamoyl phosphate + Ornithine ⇌ L-Citrulline + H+ + Phosphate  (cytosol)
   Genes: WP_059827872.1 or WP_059894540.1

3. Argininosuccinate synthase, EC 6.3.4.5
   L-Aspartate + ATP + L-Citrulline → AMP + N(omega)-(L-Arginino)succinate + H+ + Diphosphate  (cytosol)
   Genes: WP_059778649.1

4. Argininosuccinate lyase, EC 4.3.2.1
   N(omega)-(L-Arginino)succinate ⇌ L-Arginine + Fumarate  (cytosol)
   Genes: WP_059717898.1 or WP_059778649.1 or WP_069271449.1

5. Arginine decarboxylase, EC 4.1.1.19
   L-Arginine + H+ → Agmatine + CO2  (cytosol)
   Genes: WP_059537053.1

6. Agmatinase, EC 3.5.3.11
   Agmatine + H2O → Putrescine + Urea  (cytosol)
   Genes: WP_060138390.1

7. Putrescine Transaminase, EC 2.6.1.82
   2-Oxoglutarate + Putrescine → 4-Aminobutanal + L-Glutamate  (cytosol)

8. Aminobutyraldehyde dehydrogenase, EC 1.2.1.3
   4-Aminobutanal + H2O + Nicotinamide adenine dinucleotide → 4-Aminobutanoate + 2 H+ + Nicotinamide adenine dinucleotide - reduced  (cytosol)
   Genes: WP_060292773.1

9. 4-aminobutyrate transaminase, EC 2.6.1.19
   4-Aminobutanoate + 2-Oxoglutarate → L-Glutamate + Succinic semialdehyde  (cytosol)
   Genes: WP_069271776.1 or WP_069271927.1

10. N-acetylglutamate synthase, EC 2.3.1.1
   Acetyl-CoA + L-Glutamate → N-Acetyl-L-glutamate + Coenzyme A + H+  (cytosol)
   Genes: WP_042583051.1 or WP_059526868.1

11. Acetylglutamate kinase, EC 2.7.2.8
   N-Acetyl-L-glutamate + ATP → N-Acetyl-L-glutamyl 5-phosphate + ADP  (cytosol)
   Genes: WP_010090348.1

12. N-acetyl-g-glutamyl-phosphate reductase, EC 1.2.1.38
   N-Acetyl-L-glutamate 5-semialdehyde + Nicotinamide adenine dinucleotide phosphate + Phosphate ⇌ N-Acetyl-L-glutamyl 5-phosphate + H+ + Nicotinamide adenine dinucleotide phosphate - reduced  (cytosol)
   Genes: WP_069269812.1

13. Acetylornithine transaminase, EC 2.6.1.11
   N2-Acetyl-L-ornithine + 2-Oxoglutarate ⇌ N-Acetyl-L-glutamate 5-semialdehyde + L-Glutamate  (cytosol)
   Genes: WP_045566401.1 or WP_059712271.1

14. N-acetylornithine deacetylase
   N-Acetyl-L-glutamate 5-semialdehyde + H2O → Acetate + L-Glutamate 5-semialdehyde  (cytosol)
   Genes: WP_069270262.1

15. L-glutamate 5-semialdehyde dehydratase (spontaneous)
   L-Glutamate 5-semialdehyde → 1-Pyrroline-5-carboxylate + H+ + H2O  (cytosol)
   Genes: none (spontaneous)

16. 1-pyrroline-5-carboxylate dehydrogenase, EC 1.5.1.12
   1-Pyrroline-5-carboxylate + 2 H2O + Nicotinamide adenine dinucleotide → L-Glutamate + H+ + Nicotinamide adenine dinucleotide - reduced  (cytosol)
   Genes: WP_069269762.1

17. Glutamate 5-kinase, EC 2.7.2.11
   ATP + L-Glutamate → ADP + L-Glutamate 5-phosphate  (cytosol)
   Genes: WP_010091264.1

18. Glutamate-5-semialdehyde dehydrogenase, EC 1.2.1.41
   L-Glutamate 5-phosphate + H+ + Nicotinamide adenine dinucleotide phosphate - reduced → L-Glutamate 5-semialdehyde + Nicotinamide adenine dinucleotide phosphate + Phosphate  (cytosol)
   Genes: WP_010091333.1

19. 2-keto-4-methylthiobutyrate transamination, EC 2.6.1.5, 2.6.1.57
   L-Glutamate + 2-keto-4-methylthiobutyrate → 2-Oxoglutarate + L-Methionine  (cytosol)
   Genes: WP_045564802.1 or WP_069270414.1 or WP_069271285.1

20. Ornithine transaminase, EC 2.6.1.13
   2-Oxoglutarate + Ornithine → L-Glutamate + L-Glutamate 5-semialdehyde  (cytosol)
   Genes: WP_059712271.1

21. Succinylornithine transaminase, EC 2.6.1.81
   2-Oxoglutarate + N2-Succinyl-L-ornithine → L-Glutamate + N2-Succinyl-L-glutamate 5-semialdehyde  (cytosol)
   Genes: WP_045566401.1

22. Succinylglutamic semialdehyde dehydrogenase, EC 1.2.1.71
   H2O + Nicotinamide adenine dinucleotide + N2-Succinyl-L-glutamate 5-semialdehyde → 2 H+ + Nicotinamide adenine dinucleotide - reduced + N2-Succinyl-L-glutamate  (cytosol)
   Genes: WP_059715661.1

23. Succinylglutamate desuccinylase, EC 3.5.1.96
   H2O + N2-Succinyl-L-glutamate → L-Glutamate + Succinate  (cytosol)
   Genes: WP_069270019.1

24. Pyrroline-5-carboxylate reductase, EC 1.5.1.2
   1-Pyrroline-5-carboxylate + 2 H+ + Nicotinamide adenine dinucleotide phosphate - reduced → Nicotinamide adenine dinucleotide phosphate + L-Proline  (cytosol)
   Genes: WP_045566640.1

25. Proline dehydrogenase, EC 1.5.99.8
   Flavin adenine dinucleotide oxidized + L-Proline → 1-Pyrroline-5-carboxylate + Flavin adenine dinucleotide reduced + H+  (cytosol)
   Genes: WP_069269762.1

26. Succinate-semialdehyde dehydrogenase (NAD), EC 1.2.1.24
   H2O + Nicotinamide adenine dinucleotide + Succinic semialdehyde → 2 H+ + Nicotinamide adenine dinucleotide - reduced + Succinate  (cytosol)
   Genes: WP_060088215.1 or WP_060153561.1

27. Succinate-semialdehyde dehydrogenase (NADP), EC 1.2.1.79
   H2O + Nicotinamide adenine dinucleotide phosphate + Succinic semialdehyde → 2 H+ + Nicotinamide adenine dinucleotide phosphate - reduced + Succinate  (cytosol)
   Genes: WP_059880141.1 or WP_060088215.1 or WP_060153561.1 or WP_069269509.1

28. Spermidine synthase, EC 2.5.1.16
   S-Adenosylmethioninamine + Putrescine → 5-Methylthioadenosine + H+ + Spermidine  (cytosol)
   Genes: WP_059555759.1

29. Methylthioadenosine nucleosidase, EC 3.2.2.9
   5-Methylthioadenosine + H2O → 5-Methylthio-D-ribose + Adenine  (cytosol)
   Genes: WP_088500803.1

30. 5-methylthioribose kinase, EC 2.7.1.100
   5-Methylthio-D-ribose + ATP → ADP + H+ + 5-Methylthio-5-deoxy-D-ribose 1-phosphate  (cytosol)

31. 5-methylthioribose-1-phosphate isomerase, EC 5.3.1.23
   5-Methylthio-5-deoxy-D-ribose 1-phosphate ⇌ 5-Methylthio-5-deoxy-D-ribulose 1-phosphate  (cytosol)

32. 5-Methylthio-5-deoxy-D-ribulose 1-phosphate dehydratase, EC 4.2.1.109
   5-Methylthio-5-deoxy-D-ribulose 1-phosphate → H2O + 2,3-diketo-5-methylthio-1-phosphopentane  (cytosol)

33. 2,3-diketo-5-methylthio-1-phosphopentane degradation reaction
   3 H2O + 2 Nicotinamide adenine dinucleotide + 2,3-diketo-5-methylthio-1-phosphopentane → Formate + 4 H+ + 2 Nicotinamide adenine dinucleotide - reduced + Phosphate + 2-keto-4-methylthiobutyrate  (cytosol)

34. L Arginine pyruvate transaminase, EC 2.6.1.84
   L-Arginine + Pyruvate ⇌ L-Alanine + 2-Oxoarginine  (cytosol)
   Genes: WP_059829362.1

35. Oxoarginine decarboxylase, EC 4.1.1.75
   H+ + 2-Oxoarginine → CO2 + 4-Guanidinobutanal  (cytosol)

36. 4 Guanidinobutanoate, EC 1.2.1.54
   H2O + Nicotinamide adenine dinucleotide + 4-Guanidinobutanal → 2 H+ + Nicotinamide adenine dinucleotide - reduced + 4 Guanidinobutanoate  (cytosol)
   Genes: WP_059477284.1

37. 4-Guanidinobutanoate amidinohydrolase, EC 3.5.3.7
   H2O + 4 Guanidinobutanoate → 4-Aminobutanoate + Urea  (cytosol)
   Genes: WP_059827811.1

38. Arginine succinyltransferase, EC 2.3.1.109
   L-Arginine + Succinyl-CoA → Coenzyme A + H+ + N2-Succinyl-L-arginine  (cytosol)
   Genes: WP_042583515.1 or WP_059715662.1

39. Succinylarginine dihydrolase, EC 3.5.3.23
   2 H+ + 2 H2O + N2-Succinyl-L-arginine → CO2 + 2 Ammonium + N2-Succinyl-L-ornithine  (cytosol)
   Genes: WP_045566401.1 or WP_069270018.1

40. Ornithine cyclodeaminase, EC 4.3.1.12
   Ornithine → Ammonium + L-Proline  (cytosol)
   Genes: WP_059907894.1 or WP_069270905.1 or WP_080419562.1

41. Adenosylmethionine decarboxylase, EC 4.1.1.50
   S-Adenosyl-L-methionine + H+ → S-Adenosylmethioninamine + CO2  (cytosol)

42. Aminopeptidase (pro-gly)
   H2O + L-Prolinylglycine → Glycine + L-Proline  (cytosol)
   Genes: WP_059486005.1 or WP_069269987.1

43. Carbamoyl-phosphate synthase (glutamine-hydrolysing), EC 6.3.5.5
   2 ATP + L-Glutamine + H2O + Bicarbonate → 2 ADP + Carbamoyl phosphate + L-Glutamate + 2 H+ + Phosphate  (cytosol)
   Genes: WP_010089460.1 or WP_045566338.1 or WP_060138242.1 or WP_060138833.1 or (WP_045566338.1 and WP_060138242.1)